CoA synthesis in Helicobacter pylori UM018
Subsystem of AGORA2 Helicobacter pylori UM018, a genome-scale metabolic model of Helicobacter pylori UM018, version 2.01. It holds 11 reactions and 10 genes.
Reactions are grouped by the subsystem they have in other AGORA2 strains.

reaction | equation | compartment | EC | gene rule | PMID
acyl-carrier protein synthase | apoprotein + CoA => acyl carrier protein + H+ + adenosine 3,5-bismonophosphate(4-) | cytoplasm | 2.7.8.7 | H264_RS0104945 | -
3-methyl-2-oxobutanoate hydroxymethyltransferase | 3-methyl-2-oxobutanoate + H2O + 5,10-Methylenetetrahydrofolate => 2-Dehydropantoate + 5,6,7,8-Tetrahydrofolate | cytoplasm | 2.1.2.11 | 1287061.3.392.peg | -
2 dehydropantoate 2 reductase | 2-Dehydropantoate + H+ + NADPH <=> NADP+ + (R)-Pantoate | cytoplasm | 1.1.1.169 | WP_024113162.1 or H264_RS0101710 | -
pantothenate synthase | beta-alanine + ATP + (R)-Pantoate => AMP + H+ + (R)-Pantothenate + Diphosphate | cytoplasm | 6.3.2.1 | 1287061.3.705.peg | -
Pantothenate Kinase | ATP + (R)-Pantothenate => D-4-Phosphopantothenate + ADP + H+ | cytoplasm | 2.7.1.33 | 1287061.3.823_9.peg | -
Phosphopantothenate-Cysteine Ligase | D-4-Phosphopantothenate + ATP + L-cysteine => N-((R)-4-Phosphopantothenoyl)-L-cysteine + AMP + H+ + Diphosphate | cytoplasm | 6.3.2.-, 6.3.2.5 | H264_RS0104755 | -
Phosphopantothenoylcysteine Decarboxylase | N-((R)-4-Phosphopantothenoyl)-L-cysteine + H+ => CO2 + Pantetheine 4-phosphate | cytoplasm | 4.1.1.36 | 1287061.3.936.peg | -
Phosphopantetheine Adenylyltransferase (Ec 2.7.7.3) | ATP + H+ + Pantetheine 4-phosphate => Dephospho-CoA + Diphosphate | cytoplasm | - | 1287061.3.557_15.peg | -
Dephospho Coenzyme A Kinase | ATP + Dephospho-CoA => ADP + CoA + H+ | cytoplasm | 2.7.1.24 | 1287061.3.946_12.peg | -
ATP:Pantothenate 4-Phosphotransferase | ATP + pantetheine <=> ADP + H+ + Pantetheine 4-phosphate | cytoplasm | 2.7.1.33 | 1287061.3.823_9.peg | -
(R)-4-Phosphopantothenate:L-Cysteine Ligase Ec:6.3.2.5 | D-4-Phosphopantothenate + CTP + L-cysteine => N-((R)-4-Phosphopantothenoyl)-L-cysteine + CMP + H+ + Diphosphate | cytoplasm | 6.3.2.5 | 1287061.3.936.peg | -